pyruvate decarboxylation to acetyl CoA in an organism or community that the file does not name
Subsystem of C_scindens_ATCC35704 (cumbof/muODE), a genome-scale metabolic model of an organism or community that the file does not name. It holds 8 reactions and 6 genes.

- H+ + Pyruvate + TPP -> CO2 + 2-Hydroxyethyl-ThPP in the cytosol. pyruvate:thiamin diphosphate acetaldehydetransferase (decarboxylating) (EC 2.2.1.6), encoded by CP036170_1_2787 or CP036170_1_3329.
- Pyruvate + NAD + CoA -> CO2 + NADH + Acetyl-CoA in the cytosol. pyruvate:NAD+ 2-oxidoreductase (CoA-acetylating) (EC 1.8.1.4), encoded by CP036170_1_2128 or CP036170_1_2787 or CP036170_1_3240.
- NAD + Glycine + Tetrahydrofolate -> CO2 + NH3 + NADH + 5-10-Methylenetetrahydrofolate in the cytosol. glycine synthase (EC 1.4.4.2), encoded by CP036170_1_3242.
- NAD + Dihydrolipoamide <-> H+ + NADH + Lipoamide in the cytosol. Dihydrolipoamide:NAD+ oxidoreductase (EC 1.8.1.4), encoded by CP036170_1_2070 or CP036170_1_2128 or CP036170_1_3240.
- H+ + NAD + CoA + 2-Oxoadipate -> CO2 + NADH + Glutaryl-CoA in the cytosol. 2-oxoadipate dehydrogenase complex (EC 1.8.1.4), encoded by CP036170_1_2070 or CP036170_1_2128 or CP036170_1_3240.
- NAD + Dihydrolipolprotein <-> H+ + NADH + Lipoylprotein in the cytosol. dihydrolipoylprotein:NAD+ oxidoreductase (EC 1.8.1.4), encoded by CP036170_1_2070 or CP036170_1_2128 or CP036170_1_3240.
- NAD + 2-Oxoglutarate + CoA -> CO2 + NADH + Succinyl-CoA in the cytosol. 2-Oxoglutarate dehydrogenase complex (EC 1.8.1.4), encoded by CP036170_1_2070 or CP036170_1_2128 or CP036170_1_3240.
- NAD + Dihydrolipoamide-E <-> H+ + NADH + Enzyme N6-(lipoyl)lysine in the cytosol. enzyme N6-(dihydrolipoyl)lysine:NAD+ oxidoreductase (EC 1.8.1.4), encoded by CP036170_1_2070 or CP036170_1_2128 or CP036170_1_3240.